CL_bin_4_pep (JianfengLiu1/Biohydrogen_GEMs_iMeta): Transport, Inner Membrane
Organism: an organism or community that the file does not name
59 reactions and 17 genes.
The model file names no subsystems; reactions are grouped by the subsystem or pathway that their identifiers have in BiGG, VMH, KEGG or MetaCyc, so a group may be only a fragment of its pathway.

reaction | equation | compartment | EC | gene rule | PMID
2-Acyl-sn-glycero-3-phosphoethanolamine (n-C12:0) transporter via facilitated diffusion (periplasm) | 2-Acyl-sn-glycero-3-phosphoethanolamine (n-C12:0) [periplasm] => 2-Acyl-sn-glycero-3-phosphoethanolamine (n-C12:0) [cytosol] | several | - | - | -
2-Acyl-sn-glycero-3-phosphoethanolamine (n-C14:1) transporter via facilitated diffusion (periplasm) | 2-Acyl-sn-glycero-3-phosphoethanolamine (n-C14:1) [periplasm] => 2-Acyl-sn-glycero-3-phosphoethanolamine (n-C14:1) [cytosol] | several | - | - | -
2-Acyl-sn-glycero-3-phosphoethanolamine (n-C16:0) transporter via facilitated diffusion (periplasm) | 2-Acyl-sn-glycero-3-phosphoethanolamine (n-C16:0) [periplasm] => 2-Acyl-sn-glycero-3-phosphoethanolamine (n-C16:0) [cytosol] | several | - | - | -
2-Acyl-sn-glycero-3-phosphoethanolamine (n-C16:1) transporter via facilitated diffusion (periplasm) | 2-Acyl-sn-glycero-3-phosphoethanolamine (n-C16:1) [periplasm] => 2-Acyl-sn-glycero-3-phosphoethanolamine (n-C16:1) [cytosol] | several | - | - | -
2-Acyl-sn-glycero-3-phosphoethanolamine (n-C18:1) transporter via facilitated diffusion (periplasm) | 2-Acyl-sn-glycero-3-phosphoethanolamine (n-C18:1) [periplasm] => 2-Acyl-sn-glycero-3-phosphoethanolamine (n-C18:1) [cytosol] | several | - | - | -
2-Acyl-sn-glycero-3-phosphoglycerol (n-C12:0) transporter via facilitated diffusion (periplasm) | 2-Acyl-sn-glycero-3-phosphoglycerol (n-C12:0) [periplasm] => 2-Acyl-sn-glycero-3-phosphoglycerol (n-C12:0) [cytosol] | several | - | - | -
2-Acyl-sn-glycero-3-phosphoglycerol (n-C14:0) transporter via facilitated diffusion (periplasm) | 2-Acyl-sn-glycero-3-phosphoglycerol (n-C14:0) [periplasm] => 2-Acyl-sn-glycero-3-phosphoglycerol (n-C14:0) [cytosol] | several | - | - | -
2-Acyl-sn-glycero-3-phosphoglycerol (n-C14:1) transporter via facilitated diffusion (periplasm) | 2-Acyl-sn-glycero-3-phosphoglycerol (n-C14:1) [periplasm] => 2-Acyl-sn-glycero-3-phosphoglycerol (n-C14:1) [cytosol] | several | - | - | -
2-Acyl-sn-glycero-3-phosphoglycerol (n-C16:0) transporter via facilitated diffusion (periplasm) | 2-Acyl-sn-glycero-3-phosphoglycerol (n-C16:0) [periplasm] => 2-Acyl-sn-glycero-3-phosphoglycerol (n-C16:0) [cytosol] | several | - | - | -
2-Acyl-sn-glycero-3-phosphoglycerol (n-C16:1) transporter via facilitated diffusion (periplasm) | 2-Acyl-sn-glycero-3-phosphoglycerol (n-C16:1) [periplasm] => 2-Acyl-sn-glycero-3-phosphoglycerol (n-C16:1) [cytosol] | several | - | - | -
2-Acyl-sn-glycero-3-phosphoglycerol (n-C18:0) transporter via facilitated diffusion (periplasm) | 2-Acyl-sn-glycero-3-phosphoglycerol (n-C18:0) [periplasm] => 2-Acyl-sn-glycero-3-phosphoglycerol (n-C18:0) [cytosol] | several | - | - | -
2-Acyl-sn-glycero-3-phosphoglycerol (n-C18:1) transporter via facilitated diffusion (periplasm) | 2-Acyl-sn-glycero-3-phosphoglycerol (n-C18:1) [periplasm] => 2-Acyl-sn-glycero-3-phosphoglycerol (n-C18:1) [cytosol] | several | - | - | -
Acetaldehyde reversible transport (periplasm) | Acetaldehyde [periplasm] <=> Acetaldehyde [cytosol] | several | - | none (spontaneous) | -
Aminoimidazole riboside facilitated transport periplasm | Aminoimidazole-riboside [periplasm] <=> Aminoimidazole-riboside [cytosol] | several | - | - | -
D-alanyl-D-alanine (DalaDala) transport via ABC system (periplasm) | D-Alanyl-D-alanine [periplasm] + ATP [cytosol] + H2O [cytosol] => ADP [cytosol] + D-Alanyl-D-alanine [cytosol] + H+ [cytosol] + Phosphate [cytosol] | several | - | CL_bin_4_GM000731 | -
L-Cysteinylglycine (Cys-Gly) transport via ABC system (periplasm) | ATP [cytosol] + Cys Gly [periplasm] + H2O [cytosol] => ADP [cytosol] + Cys Gly [cytosol] + H+ [cytosol] + Phosphate [cytosol] | several | - | CL_bin_4_GM000731 | -
CO2 transporter via diffusion (periplasm) | CO2 [periplasm] <=> CO2 [cytosol] | several | - | none (spontaneous) | -
Co transport via diffusion (periplasm to cytosol) | Carbon monoxide [periplasm] <=> Carbon monoxide [cytosol] | several | - | none (spontaneous) | -
D-alanine transport via ABC peptide transporter | D-Alanine [periplasm] + ATP [cytosol] + H2O [cytosol] => ADP [cytosol] + D-Alanine [cytosol] + H+ [cytosol] + Phosphate [cytosol] | several | - | - | -
Ethanol reversible transport via diffusion (periplasm) | Ethanol [periplasm] <=> Ethanol [cytosol] | several | - | none (spontaneous) | -
FAD transporter, periplasm | Flavin adenine dinucleotide oxidized [cytosol] => Flavin adenine dinucleotide oxidized [periplasm] | several | - | - | -
Formaldehyde transport via diffusion (periplasm) | Formaldehyde [periplasm] <=> Formaldehyde [cytosol] | several | - | none (spontaneous) | -
L-glutamate transport via ABC system (periplasm) | ATP [cytosol] + L-Glutamate [periplasm] + H2O [cytosol] => ADP [cytosol] + L-Glutamate [cytosol] + H+ [cytosol] + Phosphate [cytosol] | several | 3.6.3.21 | CL_bin_4_GM001683 | -
Glycerol transport via channel (periplasm) | Glycerol [cytosol] <=> Glycerol [periplasm] | several | - | none (spontaneous) | -
Glutathione export via ABC system (cytoplasm to periplasm) | ATP [cytosol] + Reduced glutathione [cytosol] + H2O [cytosol] => ADP [cytosol] + Reduced glutathione [periplasm] + H+ [cytosol] + Phosphate [cytosol] | several | - | CL_bin_4_GM001564 | -
H2O transport via diffusion (periplasm) | H2O [periplasm] <=> H2O [cytosol] | several | - | none (spontaneous) | -
Hydrogen transport diffusion (periplasm) | Hydrogen [periplasm] <=> Hydrogen [cytosol] | several | - | none (spontaneous) | -
Methanol reversible transport via diffusion (periplasm) | Methanol [periplasm] <=> Methanol [cytosol] | several | - | none (spontaneous) | -
Manganese transport in via permease (no H+) | Manganese [cytosol] => Manganese [periplasm] | several | - | CL_bin_4_GM000263 | -
Phosphatidylethanolamine transport via ABC system (n-C12:0, periplasm) | ATP [cytosol] + H2O [cytosol] + Phosphatidylethanolamine (didodecanoyl, n-C12:0) [cytosol] => ADP [cytosol] + H+ [cytosol] + Phosphatidylethanolamine (didodecanoyl, n-C12:0) [periplasm] + Phosphate [cytosol] | several | - | CL_bin_4_GM001007 or CL_bin_4_GM001564 or CL_bin_4_GM001721 | -
Phosphatidylethanolamine transport via ABC system (n-C14:1, periplasm) | ATP [cytosol] + H2O [cytosol] + Phosphatidylethanolamine (ditetradec-7-enoyl, n-C14:1) [cytosol] => ADP [cytosol] + H+ [cytosol] + Phosphatidylethanolamine (ditetradec-7-enoyl, n-C14:1) [periplasm] + Phosphate [cytosol] | several | - | CL_bin_4_GM001007 or CL_bin_4_GM001564 or CL_bin_4_GM001721 | -
Phosphatidylethanolamine transport via ABC system (n-C16:0, periplasm) | ATP [cytosol] + H2O [cytosol] + Phosphatidylethanolamine (dihexadecanoyl, n-C16:0) [cytosol] => ADP [cytosol] + H+ [cytosol] + Phosphatidylethanolamine (dihexadecanoyl, n-C16:0) [periplasm] + Phosphate [cytosol] | several | - | CL_bin_4_GM001007 or CL_bin_4_GM001564 or CL_bin_4_GM001721 | -
Phosphatidylethanolamine transport via ABC system (n-C16:1, periplasm) | ATP [cytosol] + H2O [cytosol] + Phosphatidylethanolamine (dihexadec-9enoyl, n-C16:1) [cytosol] => ADP [cytosol] + H+ [cytosol] + Phosphatidylethanolamine (dihexadec-9enoyl, n-C16:1) [periplasm] + Phosphate [cytosol] | several | - | CL_bin_4_GM001007 or CL_bin_4_GM001564 or CL_bin_4_GM001721 | -
Phosphatidylethanolamine transport via ABC system (n-C18:1, periplasm) | ATP [cytosol] + H2O [cytosol] + Phosphatidylethanolamine (dioctadec-11-enoyl, n-C18:1) [cytosol] => ADP [cytosol] + H+ [cytosol] + Phosphatidylethanolamine (dioctadec-11-enoyl, n-C18:1) [periplasm] + Phosphate [cytosol] | several | - | CL_bin_4_GM001007 or CL_bin_4_GM001564 or CL_bin_4_GM001721 | -
Phosphatidylglycerol transport via ABC system (n-C12:0, periplasm) | ATP [cytosol] + H2O [cytosol] + Phosphatidylglycerol (didodecanoyl, n-C12:0) [cytosol] => ADP [cytosol] + H+ [cytosol] + Phosphatidylglycerol (didodecanoyl, n-C12:0) [periplasm] + Phosphate [cytosol] | several | - | CL_bin_4_GM001007 or CL_bin_4_GM001564 or CL_bin_4_GM001721 | -
Phosphatidylglycerol transport via ABC system (n-C14:0, periplasm) | ATP [cytosol] + H2O [cytosol] + Phosphatidylglycerol (ditetradecanoyl, n-C14:0) [cytosol] => ADP [cytosol] + H+ [cytosol] + Phosphatidylglycerol (ditetradecanoyl, n-C14:0) [periplasm] + Phosphate [cytosol] | several | - | CL_bin_4_GM001007 or CL_bin_4_GM001564 or CL_bin_4_GM001721 | -
Phosphatidylglycerol transport via ABC system (n-C14:1, periplasm) | ATP [cytosol] + H2O [cytosol] + Phosphatidylglycerol (ditetradec-7-enoyl, n-C14:1) [cytosol] => ADP [cytosol] + H+ [cytosol] + Phosphatidylglycerol (ditetradec-7-enoyl, n-C14:1) [periplasm] + Phosphate [cytosol] | several | - | CL_bin_4_GM001007 or CL_bin_4_GM001564 or CL_bin_4_GM001721 | -
Phosphatidylglycerol transport via ABC system (n-C16:0, periplasm) | ATP [cytosol] + H2O [cytosol] + Phosphatidylglycerol (dihexadecanoyl, n-C16:0) [cytosol] => ADP [cytosol] + H+ [cytosol] + Phosphatidylglycerol (dihexadecanoyl, n-C16:0) [periplasm] + Phosphate [cytosol] | several | - | CL_bin_4_GM001007 or CL_bin_4_GM001564 or CL_bin_4_GM001721 | -
Phosphatidylglycerol transport via ABC system (n-C16:1, periplasm) | ATP [cytosol] + H2O [cytosol] + Phosphatidylglycerol (dihexadec-9-enoyl, n-C16:1) [cytosol] => ADP [cytosol] + H+ [cytosol] + Phosphatidylglycerol (dihexadec-9-enoyl, n-C16:1) [periplasm] + Phosphate [cytosol] | several | - | CL_bin_4_GM001007 or CL_bin_4_GM001564 or CL_bin_4_GM001721 | -
Phosphatidylglycerol transport via ABC system (n-C18:0, periplasm) | ATP [cytosol] + H2O [cytosol] + Phosphatidylglycerol (dioctadecanoyl, n-C18:0) [cytosol] => ADP [cytosol] + H+ [cytosol] + Phosphatidylglycerol (dioctadecanoyl, n-C18:0) [periplasm] + Phosphate [cytosol] | several | - | CL_bin_4_GM001007 or CL_bin_4_GM001564 or CL_bin_4_GM001721 | -
Phosphatidylglycerol transport via ABC system (n-C18:1, periplasm) | ATP [cytosol] + H2O [cytosol] + Phosphatidylglycerol (dioctadec-11-enoyl, n-C18:1) [cytosol] => ADP [cytosol] + H+ [cytosol] + Phosphatidylglycerol (dioctadec-11-enoyl, n-C18:1) [periplasm] + Phosphate [cytosol] | several | - | CL_bin_4_GM001007 or CL_bin_4_GM001564 or CL_bin_4_GM001721 | -
Phosphatidylglycerophosphate transport via ABC system (n-C12:0, periplasm) | ATP [cytosol] + H2O [cytosol] + Phosphatidylglycerophosphate (didodecanoyl, n-C12:0) [cytosol] => ADP [cytosol] + H+ [cytosol] + Phosphatidylglycerophosphate (didodecanoyl, n-C12:0) [periplasm] + Phosphate [cytosol] | several | - | CL_bin_4_GM001007 or CL_bin_4_GM001564 or CL_bin_4_GM001721 | -
Na+/Propionate symporter (periplasm) | Sodium [periplasm] + Propionate (n-C3:0) [periplasm] => Sodium [cytosol] + Propionate (n-C3:0) [cytosol] | several | - | CL_bin_4_GM002010 | -
L-proline transport via ABC system (periplasm) | ATP [cytosol] + H2O [cytosol] + L-Proline [periplasm] => ADP [cytosol] + H+ [cytosol] + Phosphate [cytosol] + L-Proline [cytosol] | several | - | CL_bin_4_GM001683 | -
Na+/Proline-L symporter (periplasm) | Sodium [periplasm] + L-Proline [periplasm] => Sodium [cytosol] + L-Proline [cytosol] | several | - | CL_bin_4_GM002010 | -
Putrescine transport via ABC system (periplasm) | ATP [cytosol] + H2O [cytosol] + Putrescine [periplasm] => ADP [cytosol] + H+ [cytosol] + Phosphate [cytosol] + Putrescine [cytosol] | several | 3.6.3.31 | CL_bin_4_GM002020 | -
R 3 Hydroxy acid transport diffusion C160   periplasm | 3 Hydroxyhexadecanoic acid [periplasm] <=> 3 Hydroxyhexadecanoic acid [cytosol] | several | - | - | -
D-ribose transport via ABC system (periplasm) | ATP [cytosol] + H2O [cytosol] + D-Ribose [periplasm] => ADP [cytosol] + H+ [cytosol] + Phosphate [cytosol] + D-Ribose [cytosol] | several | 3.6.3.17 | CL_bin_4_GM000292 or CL_bin_4_GM000297 or CL_bin_4_GM001069 or (CL_bin_4_GM000292 and CL_bin_4_GM000294) or (CL_bin_4_GM000292 and CL_bin_4_GM000297) or (CL_bin_4_GM001069 and CL_bin_4_GM001070) | -
D-xylose transport via ABC system (periplasm) | ATP [cytosol] + H2O [cytosol] + D-Xylose [periplasm] => ADP [cytosol] + H+ [cytosol] + Phosphate [cytosol] + D-Xylose [cytosol] | several | - | CL_bin_4_GM000677 and CL_bin_4_GM001807 and CL_bin_4_GM001808 | -
Calcium transport via ABC system (periplasm) | ATP [cytosol] + Calcium [cytosol] + H2O [cytosol] => ADP [cytosol] + Calcium [periplasm] + H+ [cytosol] + Phosphate [cytosol] | several | 3.6.3.8 | - | -
Calcium transport via ABC system (periplasm) | ATP [cytosol] + Calcium [periplasm] + H2O [cytosol] => ADP [cytosol] + Calcium [cytosol] + H+ [cytosol] + Phosphate [cytosol] | several | 3.6.3.8 | CL_bin_4_GM000384 | -
Glycine betaine transport via proton symport (periplasm) | Glycine betaine [periplasm] + H+ [periplasm] => Glycine betaine [cytosol] + H+ [cytosol] | several | - | - | -
Glycine betaine transport via proton antiport (periplasm) | Glycine betaine [cytosol] + H+ [periplasm] => Glycine betaine [periplasm] + H+ [cytosol] | several | - | - | -
L-leucine transport via ABC system (periplasm) | ATP [cytosol] + H2O [cytosol] + L-Leucine [periplasm] => ADP [cytosol] + H+ [cytosol] + L-Leucine [cytosol] + Phosphate [cytosol] | several | - | CL_bin_4_GM001683 or CL_bin_4_GM002020 | -
L-leucine transport out via proton antiport (periplasm) | H+ [periplasm] + L-Leucine [cytosol] => H+ [cytosol] + L-Leucine [periplasm] | several | - | - | -
Spermidine transport via ABC system (periplasm) | ATP [cytosol] + H2O [cytosol] + Spermidine [periplasm] => ADP [cytosol] + H+ [cytosol] + Phosphate [cytosol] + Spermidine [cytosol] | several | 3.6.3.31 | CL_bin_4_GM002020 | -
Spermidine transport out via proton antiport (periplasm) | H+ [periplasm] + Spermidine [cytosol] => H+ [cytosol] + Spermidine [periplasm] | several | - | - | -
L-valine transport via ABC system (periplasm) | ATP [cytosol] + H2O [cytosol] + L-Valine [periplasm] => ADP [cytosol] + H+ [cytosol] + Phosphate [cytosol] + L-Valine [cytosol] | several | - | CL_bin_4_GM001683 or CL_bin_4_GM002020 | -
L-valine transport out via proton antiport (periplasm) | H+ [periplasm] + L-Valine [cytosol] => H+ [cytosol] + L-Valine [periplasm] | several | - | - | -

Genes: CL_bin_4_GM000731, CL_bin_4_GM000384, CL_bin_4_GM001683, CL_bin_4_GM001564, CL_bin_4_GM002020, CL_bin_4_GM000263, CL_bin_4_GM001007, CL_bin_4_GM001721, CL_bin_4_GM002010, CL_bin_4_GM000292, CL_bin_4_GM000297, CL_bin_4_GM001069, CL_bin_4_GM000294, CL_bin_4_GM001070, CL_bin_4_GM000677, CL_bin_4_GM001807, CL_bin_4_GM001808